A KEGG organism pathway
Organism: Leptospira borgpetersenii JB197 (Prokaryotes > Bacteria > Spirochaetota > Leptospira)
Genes are placed on KEGG's reference pathway by orthology. The organism may not use every step.

Reactions:
  Acetyl-CoA <=> Acetoacetyl-CoA. 2 Acetyl-CoA <=> CoA + Acetoacetyl-CoA (R00238, EC 2.3.1.9). Catalysed by acetyl-CoA C-acetyltransferase: paaJ-5 (LBJ_2901).
  Succinate <=> Fumarate. Quinone + Succinate <=> Hydroquinone + Fumarate (R02164, EC 1.3.5.1). Catalysed by succinate dehydrogenase flavoprotein subunit: sdhA (LBJ_1504); succinate dehydrogenase iron-sulfur subunit: sdhB (LBJ_1505); succinate dehydrogenase cytochrome b subunit: LBJ_1503.
  Pyruvate => (S)-2-Acetolactate. (S)-2-Acetolactate + CO2 <=> 2 Pyruvate (R00226, EC 2.2.1.6). Catalysed by acetolactate synthase I/II/III large subunit: LBJ_1076; acetolactate synthase I/III small subunit: ilvH (LBJ_1077).
  Crotonoyl-CoA <=> (S)-3-Hydroxybutanoyl-CoA. (S)-3-Hydroxybutanoyl-CoA <=> Crotonoyl-CoA + H2O (R03026, EC 4.2.1.150). Catalysed by short-chain-enoyl-CoA hydratase: LBJ_0888, caiD-2 (LBJ_1388).

This pathway is Butanoate metabolism - Leptospira borgpetersenii JB197.
KEGG pathway lbj00650
Class: Metabolism > Carbohydrate metabolism
